A KEGG organism pathway
Organism: Levilactobacillus brevis KB290 (Prokaryotes > Bacteria > Bacilli > Levilactobacillus)
Derived from the reference map by orthology, which does not show that the pathway is active here.
Only part of this genome's gene assignments is listed here.

## Reactions
* Enoylglutaryl-[acp] methyl ester => Glutaryl-[acp] methyl ester. Enoylglutaryl-[acp] methyl ester + NADPH + H+ <=> Glutaryl-[acp] methyl ester + NADP+ (R10118, EC 1.3.1.10). Catalysed by enoyl-[acyl-carrier protein] reductase I: LVISKB_1046.
* Enoylpimeloyl-[acp] methyl ester => Pimeloyl-[acyl-carrier protein] methyl ester. Enoylpimeloyl-[acp] methyl ester + NADPH + H+ <=> Pimeloyl-[acyl-carrier protein] methyl ester + NADP+ (R10122, EC 1.3.1.10). Catalysed by enoyl-[acyl-carrier protein] reductase I: LVISKB_1046.

Name of this pathway: Biotin metabolism - Levilactobacillus brevis KB290
KEGG pathway lbk00780
Class: Metabolism > Metabolism of cofactors and vitamins
